SRR9275181.asm1 (Gibbons-Lab/2021_microbiome_course_data): Fatty acid synthesis
Organism: an organism or community that the file does not name
4 reactions and 8 genes.
The model file names no subsystems; reactions are grouped by the subsystem or pathway that their identifiers have in BiGG, VMH, KEGG or MetaCyc, so a group may be only a fragment of its pathway.

1. Fatty acid biosynthesis (n-C14:1) (FASC141ACP)
   Dodecanoyl-ACP (n-C12:0ACP) + 2 H+ + Malonyl-[acyl-carrier protein] + NADPH => Acyl carrier protein + CO2 + H2O + NADP+ + Cis-tetradec-7-enoyl-[acyl-carrier protein] (n-C14:1)  (cytosol)
   Genes: (k141_1243_277 and k141_1444_70 and k141_443_224 and k141_751_80 and k141_840_8) or (k141_1444_378 and k141_1444_70 and k141_443_224 and k141_751_80 and k141_840_8)

2. B-ketoacyl synthetase (octadecanoate) (KAS13), EC 2.3.1.41
   Acetyl-CoA + 23 H+ + 8 Malonyl CoA + 16 NADPH => 8 CO2 + 9 CoA + 7 H2O + 16 NADP+ + Octadecanoate (n-C18:0)  (cytosol)
   Genes: (k141_1435_184 and k141_1444_378 and k141_443_224 and k141_751_80) or (k141_1433_210 and k141_1444_378 and k141_1444_70 and k141_443_224 and k141_751_80)

3. B-ketoacyl synthetase (n-C18:1) (KAS17)
   Acetyl-CoA + 22 H+ + 8 Malonyl CoA + 15 NADPH => 8 CO2 + 9 CoA + 7 H2O + 15 NADP+ + Octadecenoate (n-C18:1)  (cytosol)
   Genes: (k141_1435_184 and k141_1444_378 and k141_443_224 and k141_751_80) or (k141_1433_210 and k141_1444_378 and k141_1444_70 and k141_443_224 and k141_751_80)

4. B-ketoacyl synthetase (n-C16:1) (KAS7)
   Acetyl-CoA + 19 H+ + 7 Malonyl CoA + 13 NADPH => 7 CO2 + 8 CoA + 6 H2O + Hexadecenoate (n-C16:1) + 13 NADP+  (cytosol)
   Genes: (k141_1435_184 and k141_1444_378 and k141_443_224 and k141_751_80) or (k141_1433_210 and k141_1444_378 and k141_1444_70 and k141_443_224 and k141_751_80)